One subsystem of GCA_003315195.1 (dienerlab/2026_strain_course), a genome-scale metabolic model of an organism or community that the file does not name: 18 reactions and 10 genes.

- NAD + L-Malate <-> H+ + NADH + Oxaloacetate in the cytosol. (S)-malate:NAD+ oxidoreductase (EC 1.1.1.37), encoded by QNRV01000007_1_68.
- H2O + NADP + 4-Oxobutanoate -> 2 H+ + NADPH + Succinate in the cytosol. Succinate-semialdehyde:NADP+ oxidoreductase (EC 1.2.1.16), encoded by QNRV01000001_1_62 or QNRV01000014_1_13 or QNRV01000023_1_28.
- Succinate + Ubiquinone-8 -> Fumarate + Ubiquinol-8 in the cytosol. fumarate reductase complex (i.e. FRD, involved in anaerobic respiration, repressed in aerobic respiration) (EC 1.3.5.1), encoded by QNRV01000004_1_27 or QNRV01000004_1_28.
- L-Malate <-> H2O + Fumarate in the cytosol. (S)-malate hydro-lyase (fumarate-forming) (EC 4.2.1.2), encoded by QNRV01000001_1_209 or QNRV01000004_1_26 or QNRV01000033_1_6.
- Fumarate + Menaquinol 8 -> Succinate + Menaquinone 8 in the cytosol. fumarate reductase (EC 1.3.5.1), encoded by QNRV01000004_1_27 or QNRV01000004_1_28.
- Succinate + Ubiquinone-6 -> Fumarate + Ubiquinol-6 in the cytosol. Succinic dehydrogenase (EC 1.3.5.1), encoded by QNRV01000004_1_27 or QNRV01000004_1_28.
- Fumarate + 2-Demethylmenaquinol 8 -> Succinate + 2-Demethylmenaquinone 8 in the cytosol. fumarate reductase (EC 1.3.5.1), encoded by QNRV01000004_1_27 or QNRV01000004_1_28.
- Fumarate [cytosol] + mql7 [extracellular space] <-> Succinate [cytosol] + Menaquinone 7 [extracellular space]. succinate dehydrogenase (menaquinol 7:0 proton) (EC 1.3.5.1), encoded by QNRV01000004_1_27 or QNRV01000004_1_28.
- Fumarate + Menaquinol6 -> Succinate + Menaquinone6 in the cytosol. fumarate reductase (EC 1.3.5.1), encoded by QNRV01000004_1_27 or QNRV01000004_1_28.
- Fumarate [cytosol] + methymenaquinol 7 [extracellular space] -> Succinate [cytosol] + methylmenaquinone 7 [extracellular space]. succinate dehydrogenase (methylmenaquinol 7: 0proton) (EC 1.3.5.1), encoded by QNRV01000004_1_27 or QNRV01000004_1_28.
- Citrate <-> Isocitrate in the cytosol. citrate hydroxymutase (EC 4.2.1.3), encoded by QNRV01000012_1_10.
- Isocitrate <-> H2O + cis-Aconitate in the cytosol. isocitrate hydro-lyase (cis-aconitate-forming) (EC 4.2.1.3), encoded by QNRV01000012_1_10.
- Citrate <-> H2O + cis-Aconitate in the cytosol. citrate hydro-lyase (cis-aconitate-forming) (EC 4.2.1.3), encoded by QNRV01000012_1_10.
- D-threo-Isocitric acid <-> H2O + cis-Aconitate in the cytosol. isocitrate hydro-lyase (cis-aconitate-forming) (EC 4.2.1.3), encoded by QNRV01000012_1_10.
- D-erythro-Isocitric acid <-> H2O + cis-Aconitate in the cytosol. isocitrate hydro-lyase (cis-aconitate-forming) (EC 4.2.1.3), encoded by QNRV01000012_1_10.
- NAD + 3-(3,5-Diiodo-4-hydroxyphenyl)lactate <-> H+ + NADH + 3,5-Diiodo-4-hydroxyphenylpyruvate in the cytosol. 3-(3,5-Diiodo-4-hydroxyphenyl)lactate:NAD+ oxidoreductase (EC 1.1.1.37), encoded by QNRV01000007_1_68.
- Citrate <-> D-threo-Isocitric acid in the cytosol. citrate hydroxymutase (EC 4.2.1.3), encoded by QNRV01000012_1_10.
- Citrate <-> D-erythro-Isocitric acid in the cytosol. citrate hydroxymutase (EC 4.2.1.3), encoded by QNRV01000012_1_10.

Genes: QNRV01000007_1_68, QNRV01000001_1_62, QNRV01000014_1_13, QNRV01000023_1_28, QNRV01000001_1_209, QNRV01000004_1_26, QNRV01000033_1_6, QNRV01000012_1_10, QNRV01000004_1_27, QNRV01000004_1_28

Subsystem: TCA cycle IV (2-oxoglutarate decarboxylase)